One subsystem of The Consensus Genome-Scale Metabolic Model of Yeast (hongzhonglu/digital_cell_course), a genome-scale metabolic model of an organism or community that the file does not name: 33 reactions and 19 genes.

1. mitochondrial alcohol dehydrogenase, EC 1.1.1.1
   acetaldehyde + H+ + NADH → ethanol + NAD  (mitochondrion)
   Genes: COBRAProtein334 [ADH4] or COBRAProtein678 [ADH3]
   Evidence: PMID 12499363

2. aldehyde dehydrogenase (2-methylbutanol, NAD), EC 1.1.1.-, 1.1.1.1, 1.1.1.284
   2-methylbutanal + H+ + NADH → 2-methylbutanol + NAD  (cytoplasm)
   Genes: COBRAProtein66 [ADH5] or COBRAProtein144 [SFA1] or COBRAProtein776 [ADH1]
   Evidence: PMID 12702265

3. aldehyde dehydrogenase (2-methylbutanol, NAD), EC 1.1.1.1
   2-methylbutanal + H+ + NADH → 2-methylbutanol + NAD  (mitochondrion)
   Genes: COBRAProtein334 [ADH4] or COBRAProtein678 [ADH3]
   Evidence: PMID 12499363

4. aldehyde dehydrogenase (2-phenylethanol, NAD), EC 1.1.1.-, 1.1.1.1, 1.1.1.284
   H+ + NADH + phenylacetaldehyde → 2-phenylethanol + NAD  (cytoplasm)
   Genes: COBRAProtein66 [ADH5] or COBRAProtein144 [SFA1] or COBRAProtein776 [ADH1]
   Evidence: PMID 12702265

5. aldehyde dehydrogenase (2-phenylethanol, NAD), EC 1.1.1.1
   H+ + NADH + phenylacetaldehyde → 2-phenylethanol + NAD  (mitochondrion)
   Genes: COBRAProtein334 [ADH4] or COBRAProtein678 [ADH3]
   Evidence: PMID 12499363

6. aldehyde dehydrogenase (3-aminopropanal, NAD), EC 1.2.1.3
   3-aminopropanal + H2O + NAD → beta-alanine + 2 H+ + NADH  (cytoplasm)
   Genes: COBRAProtein937 [HFD1] or COBRAProtein687 [ALD3] or COBRAProtein688 [ALD2]
   Evidence: PMID 12586697

7. aldehyde dehydrogenase (isoamyl alcohol, NAD), EC 1.1.1.-, 1.1.1.1, 1.1.1.284
   3-methylbutanal + H+ + NADH → isoamylol + NAD  (cytoplasm)
   Genes: COBRAProtein66 [ADH5] or COBRAProtein144 [SFA1] or COBRAProtein776 [ADH1]
   Evidence: PMID 12702265

8. aldehyde dehydrogenase (isoamyl alcohol, NAD), EC 1.1.1.1
   3-methylbutanal + H+ + NADH → isoamylol + NAD  (mitochondrion)
   Genes: COBRAProtein334 [ADH4] or COBRAProtein678 [ADH3]
   Evidence: PMID 12499363

9. aldehyde dehydrogenase (isobutyl alcohol, NAD), EC 1.1.1.-, 1.1.1.1, 1.1.1.284
   H+ + isobutyraldehyde + NADH → isobutanol + NAD  (cytoplasm)
   Genes: COBRAProtein66 [ADH5] or COBRAProtein144 [SFA1] or COBRAProtein776 [ADH1]
   Evidence: PMID 12702265

10. aldehyde dehydrogenase (isobutyl alcohol, NAD), EC 1.1.1.1
   H+ + isobutyraldehyde + NADH → isobutanol + NAD  (mitochondrion)
   Genes: COBRAProtein334 [ADH4] or COBRAProtein678 [ADH3]
   Evidence: PMID 12499363

11. aldehyde dehydrogenase (phenylacetaldehyde, NAD), EC 1.2.1.3
   H2O + NAD + phenylacetaldehyde → 2 H+ + NADH + phenylacetic acid  (cytoplasm)
   Genes: COBRAProtein687 [ALD3] or COBRAProtein688 [ALD2]
   Evidence: PMID 8801420

12. aldehyde dehydrogenase (tryptophol, NAD), EC 1.1.1.-, 1.1.1.1, 1.1.1.284
   H+ + indol-3-ylacetaldehyde + NADH → NAD + tryptophol  (cytoplasm)
   Genes: COBRAProtein66 [ADH5] or COBRAProtein144 [SFA1] or COBRAProtein776 [ADH1]
   Evidence: PMID 12702265

13. aldehyde dehydrogenase (tryptophol, NAD), EC 1.1.1.1
   H+ + indol-3-ylacetaldehyde + NADH → NAD + tryptophol  (mitochondrion)
   Genes: COBRAProtein334 [ADH4] or COBRAProtein678 [ADH3]
   Evidence: PMID 12499363

14. formaldehyde dehydrogenase, EC 1.1.1.-, 1.1.1.1, 1.1.1.284
   formaldehyde + glutathione + NAD → H+ + NADH + S-formylglutathione  (cytoplasm)
   Genes: COBRAProtein144 [SFA1]

15. succinate-semialdehyde dehydrogenase (NADP), EC 1.2.1.16
   H2O + NADP(+) + succinic semialdehyde → 2 H+ + NADPH + succinate  (cytoplasm)
   Genes: COBRAProtein35 [UGA2]
   Evidence: PMID 11031268

16. 2-aminoadipate transaminase, EC 2.6.1.39, 2.6.1.57, 2.6.1.7
   2-oxoadipic acid + L-glutamate ⇌ 2-oxoglutarate + L-2-aminoadipate  (cytoplasm)
   Genes: COBRAProtein281 [YER152C] or COBRAProtein326 [ARO8] or COBRAProtein464 [BNA3]
   Evidence: PMID 10714900, 19342587

17. aspartate transaminase, EC 2.6.1.1
   2-oxoglutarate + L-aspartate ⇌ L-glutamate + oxaloacetate  (cytoplasm)
   Genes: COBRAProtein586 [AAT2]
   Evidence: PMID 1859361

18. histidinol-phosphate transaminase, EC 2.6.1.9
   3-(imidazol-4-yl)-2-oxopropyl dihydrogen phosphate + L-glutamate → 2-oxoglutarate + L-histidinol phosphate  (cytoplasm)
   Genes: COBRAProtein444 [HIS5]

19. L-erythro-4-hydroxyglutamate:2-oxoglutarate aminotransferase, EC 2.6.1.1
   2-oxoglutarate + erythro-4-hydroxy-L-glutamic acid → 4-hydroxy-2-oxoglutarate + L-glutamate  (cytoplasm)
   Genes: COBRAProtein586 [AAT2]

20. phenylalanine transaminase, EC 2.6.1.39, 2.6.1.57
   2-oxoglutarate + L-phenylalanine ⇌ keto-phenylpyruvate + L-glutamate  (cytoplasm)
   Genes: COBRAProtein326 [ARO8]
   Evidence: PMID 9491082, 9491083

21. phenylalanine transaminase, EC 2.6.1.57, 2.6.1.7
   L-phenylalanine + pyruvate ⇌ keto-phenylpyruvate + L-alanine  (cytoplasm)
   Genes: COBRAProtein420 [ARO9]
   Evidence: PMID 9491082, 9491083

22. tryptophan transaminase, EC 2.6.1.57, 2.6.1.7
   keto-phenylpyruvate + L-tryptophan → indole-3-pyruvate + L-phenylalanine  (cytoplasm)
   Genes: COBRAProtein420 [ARO9]
   Evidence: PMID 9491082, 9491083

23. tyrosine transaminase, EC 2.6.1.57, 2.6.1.7
   3-(4-hydroxyphenyl)pyruvate + L-alanine ⇌ L-tyrosine + pyruvate  (cytoplasm)
   Genes: COBRAProtein420 [ARO9]
   Evidence: PMID 9491082, 9491083

24. tyrosine transaminase, EC 2.6.1.39, 2.6.1.57
   3-(4-hydroxyphenyl)pyruvate + L-glutamate ⇌ 2-oxoglutarate + L-tyrosine  (cytoplasm)
   Genes: COBRAProtein326 [ARO8]
   Evidence: PMID 9491082, 9491083

25. tryptophan transaminase, EC 2.6.1.39, 2.6.1.57
   2-oxoglutarate + L-tryptophan → indole-3-pyruvate + L-glutamate  (cytoplasm)
   Genes: COBRAProtein326 [ARO8]
   Evidence: PMID 9491082, 9491083

26. alcohol dehydrogenase (ethanol to acetaldehyde), EC 1.1.1.1
   ethanol + NAD → acetaldehyde + H+ + NADH  (cytoplasm)
   Genes: COBRAProtein712 [ADH2]
   Evidence: PMID 12702265

27. alcohol dehydrogenase, (acetaldehyde to ethanol), EC 1.1.1.1
   acetaldehyde + H+ + NADH → ethanol + NAD  (cytoplasm)
   Genes: COBRAProtein66 [ADH5] or COBRAProtein776 [ADH1]
   Evidence: PMID 12499363

28. acetaldehyde dehydrogenase, EC 1.2.1.3
   acetaldehyde + H2O + NAD → acetate + H+ + NADH  (cytoplasm)
   Genes: COBRAProtein937 [HFD1] or COBRAProtein688 [ALD2] or COBRAProtein274 [ALD5] or COBRAProtein837 [ALD4]

29. aspartate transaminase, EC 2.6.1.1
   L-glutamate + oxaloacetate → 2-oxoglutarate + L-aspartate  (mitochondrion)
   Genes: COBRAProtein536 [AAT1]
   Evidence: PMID 1482685

30. L-erythro-4-hydroxyglutamate:2-oxoglutarate aminotransferase, EC 2.6.1.1
   2-oxoglutarate + erythro-4-hydroxy-L-glutamic acid → 4-hydroxy-2-oxoglutarate + L-glutamate  (mitochondrion)
   Genes: COBRAProtein536 [AAT1]

31. aspartate transaminase, EC 2.6.1.1
   2-oxoglutarate + L-aspartate ⇌ L-glutamate + oxaloacetate  (peroxisome)
   Genes: COBRAProtein586 [AAT2]
   Evidence: PMID 9288922

32. tyrosine transaminase, EC 2.6.1.1
   3-(4-hydroxyphenyl)pyruvate + L-glutamate → 2-oxoglutarate + L-tyrosine  (peroxisome)
   Genes: COBRAProtein586 [AAT2]

33. L-erythro-4-hydroxyglutamate:2-oxoglutarate aminotransferase, EC 2.6.1.1
   2-oxoglutarate + erythro-4-hydroxy-L-glutamic acid → 4-hydroxy-2-oxoglutarate + L-glutamate  (peroxisome)
   Genes: COBRAProtein586 [AAT2]

Genes: COBRAProtein281, COBRAProtein326, COBRAProtein464, COBRAProtein712, COBRAProtein334, COBRAProtein678, COBRAProtein66, COBRAProtein144, COBRAProtein776, COBRAProtein937, COBRAProtein687, COBRAProtein688, COBRAProtein586, COBRAProtein536, COBRAProtein444, COBRAProtein35, COBRAProtein274, COBRAProtein837, COBRAProtein420

Subsystem: Tyrosine metabolism